Organism: Bos taurus
Category: Metabolic

Reactions and transport:
1. NADH + Dihydroxyacetone phosphate + Hydrogen Ion => NAD + Glycerol 3-phosphate; catalysed by Glycerol-3-phosphate dehydrogenase [NAD(+)], cytoplasmic (GPD1)
2. gamma-Linolenoyl-CoA + Glycerol 3-phosphate => Coenzyme A + LPA(18:3(6Z,9Z,12Z)/0:0); catalysed by Dihydroxyacetone phosphate acyltransferase (GNPAT)
3. Transport: LPA(18:3(6Z,9Z,12Z)/0:0) [Mitochondrial Outer Membrane] => LPA(18:3(6Z,9Z,12Z)/0:0) [Endoplasmic Reticulum Membrane]
4. Eicosapentaenoyl-CoA + LPA(18:3(6Z,9Z,12Z)/0:0) => Coenzyme A + PA(18:3(6Z,9Z,12Z)/20:5(5Z,8Z,11Z,14Z,17Z)); catalysed by 1-acyl-sn-glycerol-3-phosphate acyltransferase alpha (AGPAT1)
5. Water + PA(18:3(6Z,9Z,12Z)/20:5(5Z,8Z,11Z,14Z,17Z)) => Phosphate + DG(18:3(6Z,9Z,12Z)/20:5(5Z,8Z,11Z,14Z,17Z)/0:0); catalysed by Lipin 1 (LPIN1)
6. Docosanoyl-CoA + DG(18:3(6Z,9Z,12Z)/20:5(5Z,8Z,11Z,14Z,17Z)/0:0) => Coenzyme A + TG(18:3(6Z,9Z,12Z)/20:5(5Z,8Z,11Z,14Z,17Z)/22:0); catalysed by Diacylglycerol O-acyltransferase 1 (DGAT1)

Linked pathways:
Glycolysis via Dihydroxyacetone phosphate

Proteins:
Glycerol-3-phosphate dehydrogenase [NAD(+)], cytoplasmic (GPD1, Q5EA88); Dihydroxyacetone phosphate acyltransferase (GNPAT, A4IF87); Lipin 1 (LPIN1, E1BPE8); Diacylglycerol O-acyltransferase 1 (DGAT1, Q8MK44); 1-acyl-sn-glycerol-3-phosphate acyltransferase alpha (AGPAT1, Q95JH2)

Metabolites:
Coenzyme A; DG(18:3(6Z,9Z,12Z)/20:5(5Z,8Z,11Z,14Z,17Z)/0:0); Dihydroxyacetone phosphate; Docosanoyl-CoA; Eicosapentaenoyl-CoA; Glycerol 3-phosphate; Hydrogen Ion; LPA(18:3(6Z,9Z,12Z)/0:0); NAD; NADH; PA(18:3(6Z,9Z,12Z)/20:5(5Z,8Z,11Z,14Z,17Z)); Phosphate; TG(18:3(6Z,9Z,12Z)/20:5(5Z,8Z,11Z,14Z,17Z)/22:0); Water; gamma-Linolenoyl-CoA

Summary:
A triglyceride (TG, triacylglycerol, TAG, or triacylglyceride) is an ester derived from glycerol and three fatty acids. Triglycerides are the main constituents of body fat in humans and other animals, as well as vegetable fat. They are also present in the blood to enable the bidirectional transference of adipose fat and blood glucose from the liver, and are a major component of human skin oils (Wikipedia). De novo biosynthesis of triglycerides is also known as the phosphatidic acid pathway, and it is mainly associated with the liver and adipose tissue. All membrane-localized enzymes are coloured dark green in the image. First, dihydroxyacetone phosphate (or glycerone phosphate) from glycolysis is used by the cytosolic enzyme glycerol-3-phosphate dehydrogenase [NAD(+)] to synthesize sn-glycerol 3-phosphate. Second, the mitochondrial outer membrane enzyme glycerol-3-phosphate acyltransferase esterifies an acyl-group to the sn-1 position of sn-glycerol 3-phosphate to form 1-acyl-sn-glycerol 3-phosphate (lysophosphatidic acid or LPA). The next three steps are localized to the endoplasmic reticulum membrane. The enzyme 1-acyl-sn-glycerol-3-phosphate acyltransferase converts LPA into phosphatidic acid (1,2-diacyl-sn-glycerol 3-phosphate) by esterifying an acyl-group to the sn-2 position of the glycerol backbone. Next, magnesium-dependent phosphatidate phosphatase catalyzes the conversion of phosphatidic acid into diacylglycerol. Last, the enzyme diacylglycerol O-acyltransferase synthesizes triacylglycerol from diacylglycerol and a fatty acyl-CoA.

Pathway: De Novo Triacylglycerol Biosynthesis TG(18:3(6Z,9Z,12Z)/20:5(5Z,8Z,11Z,14Z,17Z)/22:0) (SMP0075767, PW076783)